De Novo Triacylglycerol Biosynthesis TG(14:1(9Z)/18:1(9Z)/18:2(9Z,12Z)) (SMP0095850, PW096873)

Organism: Drosophila melanogaster
Category: Metabolic

Summary:
A triglyceride (TG, triacylglycerol, TAG, or triacylglyceride) is an ester derived from glycerol and three fatty acids. Triglycerides are the main constituents of body fat in humans and other animals, as well as vegetable fat (Wikipedia). De novo biosynthesis of triglycerides is also known as the phosphatidic acid pathway. All membrane-localized enzymes are coloured dark green in the image. First, dihydroxyacetone phosphate (or glycerone phosphate) from glycolysis is used by the cytoplasmic enzyme glycerol-3-phosphate dehydrogenase [NAD(+)] to synthesize sn-glycerol 3-phosphate. Second, the mitochondrial outer membrane enzyme glycerol-3-phosphate acyltransferase esterifies an acyl-group to the sn-1 position of sn-glycerol 3-phosphate to form 1-acyl-sn-glycerol 3-phosphate (lysophosphatidic acid or LPA). The next three steps are localized to the endoplasmic reticulum membrane. The enzyme 1-acyl-sn-glycerol-3-phosphate acyltransferase converts LPA into phosphatidic acid (1,2-diacyl-sn-glycerol 3-phosphate) by esterifying an acyl-group to the sn-2 position of the glycerol backbone. Next, phosphatidate phosphatase catalyzes the conversion of phosphatidic acid into diacylglycerol. Last, the enzyme diacylglycerol O-acyltransferase synthesizes triacylglycerol from diacylglycerol and a fatty acyl-CoA.

Reactions and transport:
1. NADH + Dihydroxyacetone phosphate + Hydrogen Ion => NAD + Glycerol 3-phosphate; enzyme: Glycerol-3-phosphate dehydrogenase [NAD(+)], cytoplasmic (Gpdh)
2. Myristoleoyl-CoA + Glycerol 3-phosphate => Coenzyme A + LPA(14:1(9Z)/0:0); enzyme: BcDNA.GH07066 (mino)
3. Transport: LPA(14:1(9Z)/0:0) [Mitochondrial Outer Membrane] => LPA(14:1(9Z)/0:0) [Endoplasmic Reticulum Membrane]
4. Oleoyl-CoA + LPA(14:1(9Z)/0:0) => Coenzyme A + PA(14:1(9Z)/18:1(9Z)); enzyme: 1-acyl-sn-glycerol-3-phosphate acyltransferase (Agpat1)
5. Water + PA(14:1(9Z)/18:1(9Z)) => DG(14:1(9Z)/18:1(9Z)/0:0) + Phosphate; enzyme: Phosphatidate phosphatase (wun)
6. Linoleoyl-CoA + DG(14:1(9Z)/18:1(9Z)/0:0) => Coenzyme A + TG(14:1(9Z)/18:1(9Z)/18:2(9Z,12Z)); enzyme: O-acyltransferase (CG8112)

Linked pathways:
Glycolysis via Dihydroxyacetone phosphate

Proteins:
Putative phosphatidate phosphatase (wun, Q9V576); BcDNA.GH07066 (mino, Q9Y137); O-acyltransferase (CG8112, Q8MYW9); 1-acyl-sn-glycerol-3-phosphate acyltransferase (Agpat1, Q9VYJ4); Glycerol-3-phosphate dehydrogenase [NAD(+)], cytoplasmic (Gpdh, Q9VML0)

Metabolites:
Coenzyme A; DG(14:1(9Z)/18:1(9Z)/0:0); Dihydroxyacetone phosphate; Glycerol 3-phosphate; Hydrogen Ion; LPA(14:1(9Z)/0:0); Linoleoyl-CoA; Myristoleoyl-CoA; NAD; NADH; Oleoyl-CoA; PA(14:1(9Z)/18:1(9Z)); Phosphate; TG(14:1(9Z)/18:1(9Z)/18:2(9Z,12Z)); Water